trans-cinnamoyl-CoA biosynthesis in an organism or community that the file does not name
Subsystem of BO (cumbof/muODE), a genome-scale metabolic model of an organism or community that the file does not name. It holds 3 reactions and 3 genes.

reaction | equation | compartment | EC | gene rule | PMID
rxn00495_c0: L-phenylalanine ammonia-lyase (trans-cinnamate-forming) | L-Phenylalanine => NH3 + (E)-Cinnamate | cytosol | 4.3.1.23, 4.3.1.25 | CP012938_1_2696 or CP012938_1_4010 | -
rxn01613_c0: trans-Cinnamate:CoA ligase (AMP-forming) | ATP + CoA + (E)-Cinnamate => H+ + AMP + PPi + Cinnamoyl-CoA | cytosol | 6.2.1.12 | CP012938_1_2956 | -
rxn00530_c0: L-tyrosine ammonia-lyase (trans-p-hydroxycinnamate-forming) | L-Tyrosine => NH3 + 4-Coumarate | cytosol | 4.3.1.23, 4.3.1.25 | CP012938_1_2696 or CP012938_1_4010 | -

Genes: CP012938_1_2696, CP012938_1_4010, CP012938_1_2956